Fatty acid metabolism - Phycicoccus sp. HDW14
KEGG pathway phw01212
Organism: Phycicoccus sp. HDW14 (Prokaryotes > Bacteria > Actinomycetota > Phycicoccus)
The steps and any description are KEGG's general ones. This genome's genes are matched to them by orthology.
Class: Pathway map

[beta-Oxidation (module M00087, partly present)]
Step 1: Palmitoyl-CoA => trans-Hexadec-2-enoyl-CoA. Palmitoyl-CoA + FAD <=> trans-Hexadec-2-enoyl-CoA + FADH2 (R01279, EC 1.3.3.6, 1.3.8.7). Catalysed by acyl-CoA oxidase: G7075_11675; acyl-CoA dehydrogenase: G7075_16225, G7075_18000.
Step 2: trans-Hexadec-2-enoyl-CoA <=> (S)-3-Hydroxyhexadecanoyl-CoA. (S)-3-Hydroxyhexadecanoyl-CoA <=> trans-Hexadec-2-enoyl-CoA + H2O (R04738, EC 4.2.1.17). Catalysed by enoyl-CoA hydratase: G7075_02915.
Step 3: (S)-3-Hydroxyhexadecanoyl-CoA <=> 3-Oxopalmitoyl-CoA. Reaction R04737. No gene is listed for this step.
Step 4: 3-Oxopalmitoyl-CoA <=> Tetradecanoyl-CoA + Acetyl-CoA. Tetradecanoyl-CoA + Acetyl-CoA <=> CoA + 3-Oxopalmitoyl-CoA (R03991, EC 2.3.1.16). Catalysed by acetyl-CoA acyltransferase: G7075_05740.
Step 5: Tetradecanoyl-CoA => trans-Tetradec-2-enoyl-CoA. Tetradecanoyl-CoA + FAD <=> trans-Tetradec-2-enoyl-CoA + FADH2 (R03990, EC 1.3.3.6, 1.3.8.7). Catalysed by acyl-CoA oxidase: G7075_11675; acyl-CoA dehydrogenase: G7075_16225, G7075_18000.
Step 6: trans-Tetradec-2-enoyl-CoA <=> (S)-3-Hydroxytetradecanoyl-CoA. (S)-3-Hydroxytetradecanoyl-CoA <=> trans-Tetradec-2-enoyl-CoA + H2O (R04740, EC 4.2.1.17). Catalysed by enoyl-CoA hydratase: G7075_02915.
Step 7: (S)-3-Hydroxytetradecanoyl-CoA <=> 3-Oxotetradecanoyl-CoA. Reaction R04739. No gene is listed for this step.
Step 8: 3-Oxotetradecanoyl-CoA <=> Lauroyl-CoA + Acetyl-CoA. Lauroyl-CoA + Acetyl-CoA <=> CoA + 3-Oxotetradecanoyl-CoA (R03858, EC 2.3.1.16). Catalysed by acetyl-CoA acyltransferase: G7075_05740.
Step 9: Lauroyl-CoA => 2-trans-Dodecenoyl-CoA. Lauroyl-CoA + FAD <=> 2-trans-Dodecenoyl-CoA + FADH2 (R03857, EC 1.3.3.6, 1.3.8.7). Catalysed by acyl-CoA oxidase: G7075_11675; acyl-CoA dehydrogenase: G7075_16225, G7075_18000.
Step 10: 2-trans-Dodecenoyl-CoA <=> (S)-3-Hydroxydodecanoyl-CoA. (S)-3-Hydroxydodecanoyl-CoA <=> 2-trans-Dodecenoyl-CoA + H2O (R04170, EC 4.2.1.17). Catalysed by enoyl-CoA hydratase: G7075_02915.
Step 11: (S)-3-Hydroxydodecanoyl-CoA <=> 3-Oxododecanoyl-CoA. Reaction R04741. No gene is listed for this step.
Step 12: 3-Oxododecanoyl-CoA <=> Decanoyl-CoA + Acetyl-CoA. Decanoyl-CoA + Acetyl-CoA <=> CoA + 3-Oxododecanoyl-CoA (R04742, EC 2.3.1.16). Catalysed by acetyl-CoA acyltransferase: G7075_05740.
Step 13: Decanoyl-CoA => trans-Dec-2-enoyl-CoA. Decanoyl-CoA + FAD <=> trans-Dec-2-enoyl-CoA + FADH2 (R04754, EC 1.3.3.6, 1.3.8.7). Catalysed by acyl-CoA oxidase: G7075_11675; acyl-CoA dehydrogenase: G7075_16225, G7075_18000.
Step 14: trans-Dec-2-enoyl-CoA <=> (S)-Hydroxydecanoyl-CoA. (S)-Hydroxydecanoyl-CoA <=> trans-Dec-2-enoyl-CoA + H2O (R04744, EC 4.2.1.17). Catalysed by enoyl-CoA hydratase: G7075_02915.
Step 15: (S)-Hydroxydecanoyl-CoA <=> 3-Oxodecanoyl-CoA. Reaction R04743. No gene is listed for this step.
Step 16: 3-Oxodecanoyl-CoA <=> Octanoyl-CoA + Acetyl-CoA. Octanoyl-CoA + Acetyl-CoA <=> CoA + 3-Oxodecanoyl-CoA (R03778, EC 2.3.1.16). Catalysed by acetyl-CoA acyltransferase: G7075_05740.
Step 17: Octanoyl-CoA => trans-Oct-2-enoyl-CoA. Octanoyl-CoA + FAD <=> trans-Oct-2-enoyl-CoA + FADH2 (R03777, EC 1.3.3.6, 1.3.8.7). Catalysed by acyl-CoA oxidase: G7075_11675; acyl-CoA dehydrogenase: G7075_16225, G7075_18000.
Step 18: trans-Oct-2-enoyl-CoA <=> (S)-3-Hydroxyoctanoyl-CoA. (S)-3-Hydroxyoctanoyl-CoA <=> trans-Oct-2-enoyl-CoA + H2O (R04746, EC 4.2.1.17). Catalysed by enoyl-CoA hydratase: G7075_02915.
Step 19: (S)-3-Hydroxyoctanoyl-CoA <=> 3-Oxooctanoyl-CoA. Reaction R04745. No gene is listed for this step.
Step 20: 3-Oxooctanoyl-CoA <=> Hexanoyl-CoA + Acetyl-CoA. Hexanoyl-CoA + Acetyl-CoA <=> CoA + 3-Oxooctanoyl-CoA (R04747, EC 2.3.1.16). Catalysed by acetyl-CoA acyltransferase: G7075_05740.
Step 21: Hexanoyl-CoA => trans-Hex-2-enoyl-CoA. Hexanoyl-CoA + FAD <=> trans-Hex-2-enoyl-CoA + FADH2 (R04751, EC 1.3.3.6, 1.3.8.7). Catalysed by acyl-CoA oxidase: G7075_11675; acyl-CoA dehydrogenase: G7075_16225, G7075_18000.
Step 22: trans-Hex-2-enoyl-CoA <=> (S)-Hydroxyhexanoyl-CoA. (S)-Hydroxyhexanoyl-CoA <=> trans-Hex-2-enoyl-CoA + H2O (R04749, EC 4.2.1.17). Catalysed by enoyl-CoA hydratase: G7075_02915.
Step 23: (S)-Hydroxyhexanoyl-CoA <=> 3-Oxohexanoyl-CoA. Reaction R04748. No gene is listed for this step.
Step 24: 3-Oxohexanoyl-CoA <=> Butanoyl-CoA + Acetyl-CoA. Acetyl-CoA + Butanoyl-CoA <=> CoA + 3-Oxohexanoyl-CoA (R01177, EC 2.3.1.16, 2.3.1.9). Catalysed by acetyl-CoA C-acetyltransferase: G7075_02775, G7075_05975, G7075_12030; acetyl-CoA acyltransferase: G7075_05740.
Step 25: Butanoyl-CoA <=> Crotonoyl-CoA. Butanoyl-CoA + FAD <=> FADH2 + Crotonoyl-CoA (R01175, EC 1.3.3.6, 1.3.8.7). Catalysed by acyl-CoA oxidase: G7075_11675; acyl-CoA dehydrogenase: G7075_16225, G7075_18000.
Step 26: Crotonoyl-CoA <=> (S)-3-Hydroxybutanoyl-CoA. (S)-3-Hydroxybutanoyl-CoA <=> Crotonoyl-CoA + H2O (R03026, EC 4.2.1.17). Catalysed by enoyl-CoA hydratase: G7075_02915.
Step 27: (S)-3-Hydroxybutanoyl-CoA <=> Acetoacetyl-CoA. Reaction R01975. No gene is listed for this step.
Step 28: Acetoacetyl-CoA <=> Acetyl-CoA. 2 Acetyl-CoA <=> CoA + Acetoacetyl-CoA (R00238, EC 2.3.1.16, 2.3.1.9). Catalysed by acetyl-CoA C-acetyltransferase: G7075_02775, G7075_05975, G7075_12030; acetyl-CoA acyltransferase: G7075_05740.

[Fatty acid biosynthesis, initiation (module M00082, partly present)]
Step 1: Acetyl-CoA => Malonyl-CoA. ATP + Acetyl-CoA + HCO3- <=> ADP + Orthophosphate + Malonyl-CoA (R00742, EC 6.4.1.2). Catalysed by acetyl-CoA/propionyl-CoA/long-chain acyl-CoA carboxylase, biotin carboxylase, biotin carboxyl carrier protein: G7075_10895.
Step 2: Malonyl-CoA => Malonyl-[acyl-carrier protein]. Malonyl-CoA + Acyl-carrier protein <=> CoA + Malonyl-[acyl-carrier protein] (R01626, EC 2.3.1.39). Catalysed by [acyl-carrier-protein] S-malonyltransferase: G7075_08185.
Step 3: From the substrate of step 1: Acetyl-CoA => Acetyl-[acyl-carrier protein]. Reaction R01624. No gene is listed for this step.
Step 4: Acetyl-[acyl-carrier protein] + Malonyl-[acyl-carrier protein] => Acetoacetyl-[acp]. Acetyl-[acyl-carrier protein] + Malonyl-[acyl-carrier protein] <=> Acetoacetyl-[acp] + CO2 + Acyl-carrier protein (R04355, EC 2.3.1.179). Catalysed by 3-oxoacyl-[acyl-carrier-protein] synthase II: fabF (G7075_08200).
  Alternative to steps 3-4: Acetyl-CoA + Malonyl-[acyl-carrier protein] => Acetoacetyl-[acp]. Acetyl-CoA + Malonyl-[acyl-carrier protein] <=> Acetoacetyl-[acp] + CoA + CO2 (R10707, EC 2.3.1.180). Catalysed by 3-oxoacyl-[acyl-carrier-protein] synthase III: G7075_08190.

[Further reactions]
  Acetoacetyl-[acp] => (3R)-3-Hydroxybutanoyl-[acyl-carrier protein]. (3R)-3-Hydroxybutanoyl-[acyl-carrier protein] + NADP+ <=> Acetoacetyl-[acp] + NADPH + H+ (R04533, EC 1.1.1.100). Catalysed by 3-oxoacyl-[acyl-carrier protein] reductase: G7075_06010, G7075_06805, G7075_09495, G7075_13085, G7075_17210.
  Butyryl-[acp] + Malonyl-[acyl-carrier protein] => 3-Oxohexanoyl-[acp]. Butyryl-[acp] + Malonyl-[acyl-carrier protein] <=> 3-Oxohexanoyl-[acp] + CO2 + Acyl-carrier protein (R04952, EC 2.3.1.179). Catalysed by 3-oxoacyl-[acyl-carrier-protein] synthase II: fabF.
  3-Oxohexanoyl-[acp] => (3R)-3-Hydroxyhexanoyl-[acyl-carrier protein]. (3R)-3-Hydroxyhexanoyl-[acyl-carrier protein] + NADP+ <=> 3-Oxohexanoyl-[acp] + NADPH + H+ (R04953, EC 1.1.1.100). Catalysed by 3-oxoacyl-[acyl-carrier protein] reductase: G7075_06010, G7075_06805, G7075_09495, G7075_13085, G7075_17210.
  Hexanoyl-[acp] + Malonyl-[acyl-carrier protein] => 3-Oxooctanoyl-[acp]. Hexanoyl-[acp] + Malonyl-[acyl-carrier protein] <=> 3-Oxooctanoyl-[acp] + CO2 + Acyl-carrier protein (R04957, EC 2.3.1.179). Catalysed by 3-oxoacyl-[acyl-carrier-protein] synthase II: fabF.
  3-Oxooctanoyl-[acp] => (3R)-3-Hydroxyoctanoyl-[acyl-carrier protein]. (3R)-3-Hydroxyoctanoyl-[acyl-carrier protein] + NADP+ <=> 3-Oxooctanoyl-[acp] + NADPH + H+ (R04536, EC 1.1.1.100). Catalysed by 3-oxoacyl-[acyl-carrier protein] reductase: G7075_06010, G7075_06805, G7075_09495, G7075_13085, G7075_17210.
  Octanoyl-[acp] + Malonyl-[acyl-carrier protein] => 3-Oxodecanoyl-[acp]. Octanoyl-[acp] + Malonyl-[acyl-carrier protein] <=> 3-Oxodecanoyl-[acp] + CO2 + Acyl-carrier protein (R04960, EC 2.3.1.179). Catalysed by 3-oxoacyl-[acyl-carrier-protein] synthase II: fabF.
  3-Oxodecanoyl-[acp] => (3R)-3-Hydroxydecanoyl-[acyl-carrier protein]. (3R)-3-Hydroxydecanoyl-[acyl-carrier protein] + NADP+ <=> 3-Oxodecanoyl-[acp] + NADPH (R04534, EC 1.1.1.100). Catalysed by 3-oxoacyl-[acyl-carrier protein] reductase: G7075_06010, G7075_06805, G7075_09495, G7075_13085, G7075_17210.
  Decanoyl-[acp] + Malonyl-[acyl-carrier protein] => 3-Oxododecanoyl-[acp]. Decanoyl-[acp] + Malonyl-[acyl-carrier protein] <=> 3-Oxododecanoyl-[acp] + CO2 + Acyl-carrier protein (R04963, EC 2.3.1.179). Catalysed by 3-oxoacyl-[acyl-carrier-protein] synthase II: fabF.
  3-Oxododecanoyl-[acp] => (3R)-3-Hydroxydodecanoyl-[acyl-carrier protein]. (3R)-3-Hydroxydodecanoyl-[acyl-carrier protein] + NADP+ <=> 3-Oxododecanoyl-[acp] + NADPH + H+ (R04964, EC 1.1.1.100). Catalysed by 3-oxoacyl-[acyl-carrier protein] reductase: G7075_06010, G7075_06805, G7075_09495, G7075_13085, G7075_17210.
  Dodecanoyl-[acyl-carrier protein] + Malonyl-[acyl-carrier protein] => 3-Oxotetradecanoyl-[acp]. Dodecanoyl-[acyl-carrier protein] + Malonyl-[acyl-carrier protein] <=> 3-Oxotetradecanoyl-[acp] + CO2 + Acyl-carrier protein (R04726, EC 2.3.1.179). Catalysed by 3-oxoacyl-[acyl-carrier-protein] synthase II: fabF.
  3-Oxotetradecanoyl-[acp] => (3R)-3-Hydroxytetradecanoyl-[acyl-carrier protein]. (3R)-3-Hydroxytetradecanoyl-[acyl-carrier protein] + NADP+ <=> 3-Oxotetradecanoyl-[acp] + NADPH + H+ (R04566, EC 1.1.1.100). Catalysed by 3-oxoacyl-[acyl-carrier protein] reductase: G7075_06010, G7075_06805, G7075_09495, G7075_13085, G7075_17210.
  Tetradecanoyl-[acp] + Malonyl-[acyl-carrier protein] => 3-Oxohexadecanoyl-[acp]. Tetradecanoyl-[acp] + Malonyl-[acyl-carrier protein] <=> 3-Oxohexadecanoyl-[acp] + CO2 + Acyl-carrier protein (R04968, EC 2.3.1.179). Catalysed by 3-oxoacyl-[acyl-carrier-protein] synthase II: fabF.
  3-Oxohexadecanoyl-[acp] => (3R)-3-Hydroxypalmitoyl-[acyl-carrier protein]. (3R)-3-Hydroxypalmitoyl-[acyl-carrier protein] + NADP+ <=> 3-Oxohexadecanoyl-[acp] + NADPH + H+ (R04543, EC 1.1.1.100). Catalysed by 3-oxoacyl-[acyl-carrier protein] reductase: G7075_06010, G7075_06805, G7075_09495, G7075_13085, G7075_17210.
  (6Z,9Z,12Z,15Z,18Z,21Z)-Tetracosahexaenoyl-CoA => (2E,6Z,9Z,12Z,15Z,18Z,21Z)-Tetracosaheptaenoyl-CoA. (6Z,9Z,12Z,15Z,18Z,21Z)-Tetracosahexaenoyl-CoA + Oxygen <=> (2E,6Z,9Z,12Z,15Z,18Z,21Z)-Tetracosaheptaenoyl-CoA + Hydrogen peroxide (R07934, EC 1.3.3.6). Catalysed by acyl-CoA oxidase: G7075_11675.
  (6Z,9Z,12Z,15Z,18Z)-Tetracosapentaenoyl-CoA => (2E,6Z,9Z,12Z,15Z,18Z)-Tetracosahexaenoyl-CoA. (6Z,9Z,12Z,15Z,18Z)-Tetracosapentaenoyl-CoA + Oxygen <=> (2E,6Z,9Z,12Z,15Z,18Z)-Tetracosahexaenoyl-CoA + Hydrogen peroxide (R07950, EC 1.3.3.6). Catalysed by acyl-CoA oxidase: G7075_11675.
  Hexadecanoic acid => Palmitoyl-CoA. ATP + Hexadecanoic acid + CoA <=> AMP + Palmitoyl-CoA + Diphosphate (R01280, EC 6.2.1.3). Catalysed by long-chain-fatty-acid---CoA ligase: G7075_03955, G7075_05330.
  Hexadecanoyl-[acp] => 3-Oxostearoyl-[acp]. Hexadecanoyl-[acp] + Malonyl-[acyl-carrier protein] <=> 3-Oxostearoyl-[acp] + Acyl-carrier protein + CO2 (R07762, EC 2.3.1.179). Catalysed by 3-oxoacyl-[acyl-carrier-protein] synthase II: fabF.
  3-Oxostearoyl-[acp] => (3R)-3-Hydroxyoctadecanoyl-[acyl-carrier protein]. 3-Oxostearoyl-[acp] + NADPH + H+ <=> (3R)-3-Hydroxyoctadecanoyl-[acyl-carrier protein] + NADP+ (R07763, EC 1.1.1.100). Catalysed by 3-oxoacyl-[acyl-carrier protein] reductase: G7075_06010, G7075_06805, G7075_09495, G7075_13085, G7075_17210.
  Links Octadecanoyl-[acyl-carrier protein] and Oleoyl-[acyl-carrier protein]. Octadecanoyl-[acyl-carrier protein] + 2 Reduced ferredoxin + Oxygen + 2 H+ <=> Oleoyl-[acyl-carrier protein] + 2 Oxidized ferredoxin + 2 H2O (R03370, EC 1.14.19.2). Catalysed by acyl-[acyl-carrier protein] desaturase: G7075_14850.
  Links Stearoyl-CoA and Oleoyl-CoA. Stearoyl-CoA + NADPH + H+ + Oxygen <=> Oleoyl-CoA + NADP+ + 2 H2O (R12048, EC 1.14.19.-). Catalysed by stearoyl-CoA 9-desaturase NADPH oxidoreductase: G7075_17125.

[Modules complete in this genome]
  beta-Oxidation, acyl-CoA synthesis (M00086)
